Pathway: Fluorobenzoate degradation - Rhodococcus sp. AH-ZY2
KEGG pathway rhoy00364
Organism: Rhodococcus sp. AH-ZY2 (Prokaryotes > Bacteria > Actinomycetota > Rhodococcus)
Projected from a reference pathway through KEGG orthologs, so not all of it need apply to this organism.
Class: Metabolism > Xenobiotics biodegradation and metabolism

[Reactions]
  2-Bromomaleylacetate => 2-Maleylacetate. 2-Bromomaleylacetate + NADH + H+ <=> 2-Maleylacetate + NAD+ + Bromide (R07781, EC 1.3.1.32). Catalysed by maleylacetate reductase: QNA09_04830, QNA09_06805.
  2-Fluorobenzoate => 2-Fluorocyclohexadiene-cis,cis-1,2-diol-1-carboxylate. 2-Fluorobenzoate + NADH + H+ + Oxygen <=> 2-Fluorocyclohexadiene-cis,cis-1,2-diol-1-carboxylate + NAD+ (R08100, EC 1.14.12.10). Catalysed by benzoate/toluate 1,2-dioxygenase subunit alpha: benA (QNA09_21520); benzoate/toluate 1,2-dioxygenase subunit beta: benB (QNA09_21525); benzoate/toluate 1,2-dioxygenase reductase component: benC (QNA09_21530).
  2-Fluorobenzoate => 6-Fluorocyclohexadiene-cis,cis-1,2-diol-1-carboxylate. 2-Fluorobenzoate + NADH + H+ + Oxygen <=> 6-Fluorocyclohexadiene-cis,cis-1,2-diol-1-carboxylate + NAD+ (R08101, EC 1.14.12.10). Catalysed by benzoate/toluate 1,2-dioxygenase subunit alpha: benA; benzoate/toluate 1,2-dioxygenase subunit beta: benB; benzoate/toluate 1,2-dioxygenase reductase component: benC.
  3-Fluorocatechol => 2-Fluoro-cis,cis-muconate. 3-Fluorocatechol + Oxygen <=> 2-Fluoro-cis,cis-muconate (R08114, EC 1.13.11.1). Catalysed by catechol 1,2-dioxygenase: catA (QNA09_17780), catA (QNA09_21475).
  5-Fluoromuconolactone => 2-Maleylacetate. 5-Fluoromuconolactone + H2O <=> 2-Maleylacetate + Hydrofluoric acid (R08120, EC 3.1.1.45). Catalysed by carboxymethylenebutenolidase: QNA09_19860, QNA09_25760.
  4-Fluorocatechol => 3-Fluoro-cis,cis-muconate. 4-Fluorocatechol + Oxygen <=> 3-Fluoro-cis,cis-muconate (R08115, EC 1.13.11.1). Catalysed by catechol 1,2-dioxygenase: catA.
  3-Fluoro-cis,cis-muconate <=> 4-Fluoromuconolactone (R08116, EC 5.5.1.1). Catalysed by muconate cycloisomerase: QNA09_21470.
  4-Fluoromuconolactone => 2-Maleylacetate. 4-Fluoromuconolactone + H2O <=> 2-Maleylacetate + Hydrofluoric acid (R08121, EC 3.1.1.45). Catalysed by carboxymethylenebutenolidase: QNA09_19860, QNA09_25760.
  3-Fluorobenzoate => 3-Fluorocyclohexadiene-cis,cis-1,2-diol-1-carboxylate. 3-Fluorobenzoate + NADH + Oxygen + H+ <=> 3-Fluorocyclohexadiene-cis,cis-1,2-diol-1-carboxylate + NAD+ (R08108, EC 1.14.12.10). Catalysed by benzoate/toluate 1,2-dioxygenase subunit alpha: benA; benzoate/toluate 1,2-dioxygenase subunit beta: benB; benzoate/toluate 1,2-dioxygenase reductase component: benC.
  3-Fluorocyclohexadiene-cis,cis-1,2-diol-1-carboxylate => 3-Fluorocatechol. 3-Fluorocyclohexadiene-cis,cis-1,2-diol-1-carboxylate + NAD+ <=> 3-Fluorocatechol + NADH + CO2 + H+ (R08111, EC 1.3.1.25). Catalysed by dihydroxycyclohexadiene carboxylate dehydrogenase: QNA09_21535.
  3-Fluorobenzoate => 5-Fluorocyclohexadiene-cis,cis-1,2-diol-1-carboxylate. 3-Fluorobenzoate + NADH + H+ + Oxygen <=> 5-Fluorocyclohexadiene-cis,cis-1,2-diol-1-carboxylate + NAD+ (R08109, EC 1.14.12.10). Catalysed by benzoate/toluate 1,2-dioxygenase subunit alpha: benA; benzoate/toluate 1,2-dioxygenase subunit beta: benB; benzoate/toluate 1,2-dioxygenase reductase component: benC.
  5-Fluorocyclohexadiene-cis,cis-1,2-diol-1-carboxylate => 4-Fluorocatechol. 5-Fluorocyclohexadiene-cis,cis-1,2-diol-1-carboxylate + NAD+ <=> 4-Fluorocatechol + NADH + CO2 + H+ (R08112, EC 1.3.1.25). Catalysed by dihydroxycyclohexadiene carboxylate dehydrogenase: QNA09_21535.
  4-Fluorobenzoate => 4-Fluorocyclohexadiene-cis,cis-1,2-diol-1-carboxylate. 4-Fluorobenzoate + NADH + H+ + Oxygen <=> 4-Fluorocyclohexadiene-cis,cis-1,2-diol-1-carboxylate + NAD+ (R08110, EC 1.14.12.10). Catalysed by benzoate/toluate 1,2-dioxygenase subunit alpha: benA; benzoate/toluate 1,2-dioxygenase subunit beta: benB; benzoate/toluate 1,2-dioxygenase reductase component: benC.
  4-Fluorocyclohexadiene-cis,cis-1,2-diol-1-carboxylate => 4-Fluorocatechol. 4-Fluorocyclohexadiene-cis,cis-1,2-diol-1-carboxylate + NAD+ <=> 4-Fluorocatechol + NADH + CO2 + H+ (R08113, EC 1.3.1.25). Catalysed by dihydroxycyclohexadiene carboxylate dehydrogenase: QNA09_21535.
